Pathway: Microbial metabolism in diverse environments - Corynebacterium comes (part 2 of 2)
KEGG pathway ccoe01120
Organism: Corynebacterium comes (Prokaryotes > Bacteria > Actinomycetota > Corynebacterium)
Derived from the reference map by orthology, which does not show that the pathway is active here.

Further reactions:
  (S)-4-Amino-5-oxopentanoate <=> 5-Aminolevulinate. 5-Aminolevulinate <=> (S)-4-Amino-5-oxopentanoate (R02272, EC 5.4.3.8). Catalysed by glutamate-1-semialdehyde 2,1-aminomutase: hemL2 (CETAM_01970).
  5-Aminolevulinate <=> Porphobilinogen. 2 5-Aminolevulinate <=> Porphobilinogen + 2 H2O (R00036, EC 4.2.1.24). Catalysed by porphobilinogen synthase: hemB (CETAM_01920).
  Porphobilinogen <=> Hydroxymethylbilane. 4 Porphobilinogen + H2O <=> Hydroxymethylbilane + 4 Ammonia (R00084, EC 2.5.1.61). Catalysed by hydroxymethylbilane synthase: hemC (CETAM_01900).
  Hydroxymethylbilane <=> Uroporphyrinogen III. Hydroxymethylbilane <=> Uroporphyrinogen III + H2O (R03165, EC 4.2.1.75). Catalysed by uroporphyrinogen III methyltransferase / synthase: cysG (CETAM_01910).
  Uroporphyrinogen III <=> Precorrin 2. 2 S-Adenosyl-L-methionine + Uroporphyrinogen III <=> 2 S-Adenosyl-L-homocysteine + Precorrin 2 (R03194, EC 2.1.1.107). Catalysed by uroporphyrin-III C-methyltransferase: sumT (CETAM_08125); uroporphyrinogen III methyltransferase / synthase: cysG.
  Isocitrate <=> Glyoxylate. Isocitrate <=> Succinate + Glyoxylate (R00479, EC 4.1.3.1). Catalysed by isocitrate/methylisocitrate lyase: aceA.
  3-Phospho-D-glycerate <=> 3-Phosphonooxypyruvate. 3-Phospho-D-glycerate + NAD+ <=> 3-Phosphonooxypyruvate + NADH + H+ (R01513, EC 1.1.1.95). Catalysed by D-3-phosphoglycerate dehydrogenase / 2-oxoglutarate reductase: serA (CETAM_05775).
  D-Fructose 6-phosphate <=> D-Erythrose 4-phosphate. D-Fructose 6-phosphate + Orthophosphate <=> Acetyl phosphate + D-Erythrose 4-phosphate + H2O (R00761, EC 4.1.2.22). Catalysed by xylulose-5-phosphate/fructose-6-phosphate phosphoketolase: xpkA (CETAM_13725).
  D-Fructose 6-phosphate <=> D-Fructose 1,6-bisphosphate. Diphosphate + D-Fructose 6-phosphate <=> Orthophosphate + D-Fructose 1,6-bisphosphate (R00764, EC 2.7.1.90). Catalysed by ATP-dependent phosphofructokinase / diphosphate-dependent phosphofructokinase: pfkA.
  D-Ribose 5-phosphate <=> 5-Phospho-alpha-D-ribose 1-diphosphate. ATP + D-Ribose 5-phosphate <=> AMP + 5-Phospho-alpha-D-ribose 1-diphosphate (R01049, EC 2.7.6.1). Catalysed by ribose-phosphate pyrophosphokinase: prs (CETAM_04115).
  L-Serine <=> O-Acetyl-L-serine. L-Serine + Acetyl-CoA <=> O-Acetyl-L-serine + CoA (R00586, EC 2.3.1.30). Catalysed by serine O-acetyltransferase: cysE (CETAM_11075).
  Hydrogen sulfide + O-Acetyl-L-serine <=> Acetate + L-Cysteine. O-Acetyl-L-serine + Hydrogen sulfide <=> L-Cysteine + Acetate (R00897, EC 2.5.1.47). Catalysed by cysteine synthase: cysK1 (CETAM_11070).
  L-Serine <=> 5,10-Methylenetetrahydromethanopterin. L-Serine + 5,6,7,8-Tetrahydromethanopterin <=> 5,10-Methylenetetrahydromethanopterin + Glycine + H2O (R09099, EC 2.1.2.1). Catalysed by glycine hydroxymethyltransferase: glyA1.
  2-Phospho-D-glycerate <=> 3-Phospho-D-glycerate (R01518, EC 5.4.2.11). Catalysed by 2,3-bisphosphoglycerate-dependent phosphoglycerate mutase: gpmA (CETAM_01840).
  alpha-D-Glucose 6-phosphate <=> beta-D-Fructose 6-phosphate (R02740, EC 5.3.1.9). Catalysed by glucose-6-phosphate isomerase: pgi.
  Toluate <=> cis-1,2-Dihydroxy-4-methylcyclohexa-3,5-diene-1-carboxylate. Toluate + Oxygen + NADPH + H+ <=> cis-1,2-Dihydroxy-4-methylcyclohexa-3,5-diene-1-carboxylate + NADP+ (R05291, EC 1.14.12.-). Catalysed by benzoate/toluate 1,2-dioxygenase subunit alpha: cbdA; benzoate/toluate 1,2-dioxygenase subunit beta: cbdB2; benzoate/toluate 1,2-dioxygenase reductase component: benC.
  cis-1,2-Dihydroxy-4-methylcyclohexa-3,5-diene-1-carboxylate <=> 4-Methylcatechol. cis-1,2-Dihydroxy-4-methylcyclohexa-3,5-diene-1-carboxylate + NADP+ <=> 4-Methylcatechol + CO2 + NADPH + H+ (R05293, EC 1.3.1.67). Catalysed by dihydroxycyclohexadiene carboxylate dehydrogenase: lvr.
  Benzene-1,2,4-triol <=> 2-Maleylacetate. Benzene-1,2,4-triol + Oxygen <=> 2-Maleylacetate (R03891, EC 1.13.11.37). Catalysed by hydroxyquinol 1,2-dioxygenase: npcC (CETAM_00265).
  Benzene-1,2,4-triol <=> 3-Hydroxy-cis,cis-muconate. Benzene-1,2,4-triol + Oxygen <=> 3-Hydroxy-cis,cis-muconate (R04061, EC 1.13.11.37). Catalysed by hydroxyquinol 1,2-dioxygenase: npcC.
  2,5-Dihydroxybenzoate <=> Maleylpyruvate. 2,5-Dihydroxybenzoate + Oxygen <=> Maleylpyruvate (R02656, EC 1.13.11.4). Catalysed by gentisate 1,2-dioxygenase: nagI (CETAM_04060).
  Maleylpyruvate <=> 3-Fumarylpyruvate (R03868, EC 5.2.1.4). Catalysed by maleylpyruvate isomerase: CETAM_04050.
  3-Fumarylpyruvate <=> Fumarate + Pyruvate. 3-Fumarylpyruvate + H2O <=> Fumarate + Pyruvate (R01085, EC 3.7.1.5). Catalysed by acylpyruvate hydrolase: CETAM_04055.
  Phenol <=> Catechol. Phenol + Oxygen + NADPH + H+ <=> Catechol + NADP+ + H2O (R00815, EC 1.14.13.7). Catalysed by phenol 2-monooxygenase (NADPH): pcpB2 (CETAM_13220).
  3,4-Dihydroxybenzoate <=> 3-Carboxy-cis,cis-muconate. 3,4-Dihydroxybenzoate + Oxygen <=> 3-Carboxy-cis,cis-muconate (R01631, EC 1.13.11.3). Catalysed by protocatechuate 3,4-dioxygenase, alpha subunit: pcaG1 (CETAM_10320), pcaG2 (CETAM_13270); protocatechuate 3,4-dioxygenase, beta subunit: pcaH1 (CETAM_10325), pcaH2 (CETAM_13275).
  4-Hydroxybenzoate <=> 3,4-Dihydroxybenzoate. 4-Hydroxybenzoate + Oxygen + NADPH + H+ <=> 3,4-Dihydroxybenzoate + NADP+ + H2O (R01298, EC 1.14.13.2). Catalysed by p-hydroxybenzoate 3-monooxygenase: pobA (CETAM_10305).
  3-Hydroxybenzoate <=> 2,5-Dihydroxybenzoate. 3-Hydroxybenzoate + Oxygen + NADH + H+ <=> 2,5-Dihydroxybenzoate + NAD+ + H2O (R02589, EC 1.14.13.24). Catalysed by 3-hydroxybenzoate 6-monooxygenase: CETAM_04075.
  Benzoate <=> (1R,6S)-1,6-Dihydroxycyclohexa-2,4-diene-1-carboxylate. Benzoate + NADPH + H+ + Oxygen <=> (1R,6S)-1,6-Dihydroxycyclohexa-2,4-diene-1-carboxylate + NADP+ (R05622, EC 1.14.12.10). Catalysed by benzoate/toluate 1,2-dioxygenase subunit alpha: cbdA; benzoate/toluate 1,2-dioxygenase subunit beta: cbdB2; benzoate/toluate 1,2-dioxygenase reductase component: benC.
  3-Cresol <=> 2,3-Dihydroxytoluene. 3-Cresol + Oxygen + NADPH + H+ <=> 2,3-Dihydroxytoluene + NADP+ + H2O (R03566, EC 1.14.13.7). Catalysed by phenol 2-monooxygenase (NADPH): pcpB2.
  4-Hydroxybenzaldehyde <=> 4-Hydroxybenzoate. 4-Hydroxybenzaldehyde + NADP+ + H2O <=> 4-Hydroxybenzoate + NADPH + H+ (R01294, EC 1.2.1.96). Catalysed by 4-hydroxybenzaldehyde dehydrogenase (NADP+): yfmT (CETAM_10235).
  D-Gluconic acid <=> 6-Phospho-D-gluconate. ATP + D-Gluconic acid <=> ADP + 6-Phospho-D-gluconate (R01737, EC 2.7.1.12). Catalysed by gluconokinase: gntK (CETAM_10740); gluconokinase: xylB1 (CETAM_00290).
  L-Aspartate 4-semialdehyde <=> (2S,4S)-4-Hydroxy-2,3,4,5-tetrahydrodipicolinate. L-Aspartate 4-semialdehyde + Pyruvate <=> (2S,4S)-4-Hydroxy-2,3,4,5-tetrahydrodipicolinate + H2O (R10147, EC 4.3.3.7). Catalysed by 4-hydroxy-tetrahydrodipicolinate synthase: dapA (CETAM_07990).
  Urea <=> HCO3- + Ammonia. Urea + 2 H2O <=> HCO3- + 2 Ammonia (R13420, EC 3.5.1.5). Catalysed by urease subunit alpha: ureC (CETAM_11955); urease subunit beta: ureB (CETAM_11950); urease subunit gamma: ureA (CETAM_11945).
  Ammonia <=> L-Glutamine. ATP + L-Glutamate + Ammonia <=> ADP + Orthophosphate + L-Glutamine (R00253, EC 6.3.1.2). Catalysed by glutamine synthetase: glnA1 (CETAM_00455), glnA2 (CETAM_08995), glnA3 (CETAM_09120).
  Acrylic acid <=> Acrylamide. Acrylic acid + Ammonia <=> Acrylamide + H2O (R05551, EC 3.5.1.4). Catalysed by amidase: nylA (CETAM_12530).
  3'-Phosphoadenylyl sulfate <=> Adenylyl sulfate. 3'-Phosphoadenylyl sulfate + H2O <=> Adenylyl sulfate + Orthophosphate (R00508, EC 3.1.3.7). Catalysed by 3'(2'), 5'-bisphosphate nucleotidase: cysQ (CETAM_03655); bifunctional oligoribonuclease and PAP phosphatase NrnA: nrnA (CETAM_08060).
  O-Succinyl-L-homoserine + Hydrogen sulfide <=> L-Homocysteine + Succinate (R01288, EC 2.5.1.48). Catalysed by cystathionine gamma-synthase: metB (CETAM_10515).
  Hydrogen sulfide <=> Polysulfide. n Hydrogen sulfide + n Quinone <=> Polysulfide + n Hydroquinone (R10152, EC 1.8.5.4). Catalysed by sulfide:quinone oxidoreductase: CETAM_11165.
  3-Oxoadipate <=> 2-Maleylacetate. 3-Oxoadipate + NAD+ <=> 2-Maleylacetate + NADH + H+ (R02988, EC 1.3.1.32). Catalysed by maleylacetate reductase: tfdF (CETAM_00260).
  3-Oxoadipate <=> 2-Maleylacetate. 3-Oxoadipate + NADP+ <=> 2-Maleylacetate + NADPH + H+ (R02989, EC 1.3.1.32). Catalysed by maleylacetate reductase: tfdF.
  Thiosulfate <=> Sulfite. Thiosulfate + Cyanide ion <=> Sulfite + Thiocyanate (R01931, EC 2.8.1.1). Catalysed by thiosulfate/3-mercaptopyruvate sulfurtransferase: sseA1 (CETAM_03000), sseA2 (CETAM_06350), sseA3 (CETAM_12020).
  D-Glucose 1-phosphate <=> UDP-glucose. UTP + D-Glucose 1-phosphate <=> Diphosphate + UDP-glucose (R00289, EC 2.7.7.9). Catalysed by UTP--glucose-1-phosphate uridylyltransferase: gtaB (CETAM_03855).
  UDP-glucose <=> UDP-glucuronate. UDP-glucose + H2O + 2 NAD+ <=> UDP-glucuronate + 2 NADH + 2 H+ (R00286, EC 1.1.1.22). Catalysed by UDPglucose 6-dehydrogenase: tuaD (CETAM_12240).
  O-Phospho-L-serine <=> L-Serine. O-Phospho-L-serine + H2O <=> L-Serine + Orthophosphate (R00582, EC 3.1.3.3). Catalysed by phosphoserine phosphatase: serB3 (CETAM_10935).
  Ethanol <=> Acetaldehyde. Ethanol + NADP+ <=> Acetaldehyde + NADPH + H+ (R00746, EC 1.1.1.2). Catalysed by alcohol dehydrogenase (NADP+): adhC2 (CETAM_01005).
  Ethanol <=> Acetaldehyde. Ethanol + NAD+ <=> Acetaldehyde + NADH + H+ (R00754, EC 1.1.1.1). Catalysed by alcohol dehydrogenase, propanol-preferring: adhT (CETAM_00740), adh1 (CETAM_04615), adh3 (CETAM_10420), adh4 (CETAM_13040).
  D-Fructose 1-phosphate <=> Glycerone phosphate. D-Fructose 1-phosphate <=> Glycerone phosphate + D-Glyceraldehyde (R02568, EC 4.1.2.13). Catalysed by fructose-bisphosphate aldolase, class I: fda; fructose-bisphosphate aldolase, class II: fba.
  beta-D-Glucose <=> beta-D-Glucose 6-phosphate. ATP + beta-D-Glucose <=> ADP + beta-D-Glucose 6-phosphate (R01600, EC 2.7.1.2). Catalysed by glucokinase: glkA (CETAM_08860).
  beta-D-Glucose <=> beta-D-Glucose 6-phosphate. Polyphosphate + beta-D-Glucose <=> Polyphosphate + beta-D-Glucose 6-phosphate (R02187, EC 2.7.1.63). Catalysed by polyphosphate glucokinase: ppgK (CETAM_07625).
  alpha-D-Glucose <=> alpha-D-Glucose 6-phosphate. ATP + alpha-D-Glucose <=> ADP + alpha-D-Glucose 6-phosphate (R01786, EC 2.7.1.2). Catalysed by glucokinase: glkA.
  alpha-D-Glucose <=> alpha-D-Glucose 6-phosphate. Polyphosphate + alpha-D-Glucose <=> Polyphosphate + alpha-D-Glucose 6-phosphate (R02189, EC 2.7.1.63). Catalysed by polyphosphate glucokinase: ppgK.
  D-Glucose 1-phosphate <=> alpha-D-Glucose 6-phosphate (R00959, EC 5.4.2.2). Catalysed by phosphoglucomutase: pgm (CETAM_11005).
  4-Methoxybenzoate <=> 4-Hydroxybenzoate. 4-Methoxybenzoate + Reduced acceptor + Oxygen <=> 4-Hydroxybenzoate + Formaldehyde + Acceptor + H2O (R01306, EC 1.14.99.15). Catalysed by 4-methoxybenzoate monooxygenase (O-demethylating): CETAM_04400.
  Benzoyl phosphate <=> Benzoate. Benzoyl phosphate + H2O <=> Benzoate + Orthophosphate (R01421, EC 3.6.1.7). Catalysed by acylphosphatase: acyP (CETAM_08415).
  D-Glucuronate <=> D-Fructuronate (R01482, EC 5.3.1.12). Catalysed by glucuronate isomerase: uxaC.
  L-Homoserine <=> O-Phospho-L-homoserine. ATP + L-Homoserine <=> ADP + O-Phospho-L-homoserine (R01771, EC 2.7.1.39). Catalysed by homoserine kinase: thrB (CETAM_05320).
  O-Phospho-L-homoserine <=> L-Threonine. O-Phospho-L-homoserine + H2O <=> L-Threonine + Orthophosphate (R01466, EC 4.2.3.1). Catalysed by threonine synthase: thrC (CETAM_09085).
  L-Homoserine <=> L-Aspartate 4-semialdehyde. L-Homoserine + NAD+ <=> L-Aspartate 4-semialdehyde + NADH + H+ (R01773, EC 1.1.1.3). Catalysed by homoserine dehydrogenase: hom (CETAM_05315).
  L-Homoserine <=> L-Aspartate 4-semialdehyde. L-Homoserine + NADP+ <=> L-Aspartate 4-semialdehyde + NADPH + H+ (R01775, EC 1.1.1.3). Catalysed by homoserine dehydrogenase: hom.
  L-Homoserine <=> O-Succinyl-L-homoserine. Succinyl-CoA + L-Homoserine <=> CoA + O-Succinyl-L-homoserine (R01777, EC 2.3.1.46). Catalysed by homoserine O-acetyltransferase/O-succinyltransferase: metX1 (CETAM_02860), metX2 (CETAM_09150).
  3-Hydroxy-9,10-secoandrosta-1,3,5(10)-triene-9,17-dione <=> 3,4-Dihydroxy-9,10-secoandrosta-1,3,5(10)-triene-9,17-dione. 3-Hydroxy-9,10-secoandrosta-1,3,5(10)-triene-9,17-dione + Reduced FMN + Oxygen <=> 3,4-Dihydroxy-9,10-secoandrosta-1,3,5(10)-triene-9,17-dione + FMN + H2O (R09819, EC 1.14.14.12). Catalysed by 3-hydroxy-9,10-secoandrosta-1,3,5(10)-triene-9,17-dione monooxygenase: hsaA4 (CETAM_13240).
  D-Mannonate <=> D-Fructuronate. D-Mannonate + NAD+ <=> D-Fructuronate + NADH + H+ (R02454, EC 1.1.1.57). Catalysed by fructuronate reductase: mtlK (CETAM_10720).
  (4R,7R)-4-Isopropenyl-7-methyl-2-oxo-oxepanone <=> (3R)-6-Hydroxy-3-isopropenyl-heptanoate. (4R,7R)-4-Isopropenyl-7-methyl-2-oxo-oxepanone + H2O <=> (3R)-6-Hydroxy-3-isopropenyl-heptanoate (R06390, EC 3.1.1.83). Catalysed by epsilon-lactone hydrolase: mlhB (CETAM_13035).
  Cyclohexanone <=> epsilon-Caprolactone. Cyclohexanone + Oxygen + NADPH + H+ <=> epsilon-Caprolactone + NADP+ + H2O (R02231, EC 1.14.13.22). Catalysed by cyclohexanone monooxygenase: CETAM_00300, pamO (CETAM_12195), CETAM_13030.
  epsilon-Caprolactone <=> 6-Hydroxyhexanoic acid. epsilon-Caprolactone + H2O <=> 6-Hydroxyhexanoic acid (R03751, EC 3.1.1.83). Catalysed by epsilon-lactone hydrolase: mlhB.
  4-Hydroxyphenylacetate <=> 3,4-Dihydroxyphenylacetate. 4-Hydroxyphenylacetate + Oxygen + NADH + H+ <=> 3,4-Dihydroxyphenylacetate + NAD+ + H2O (R02698, EC 1.14.14.9). Catalysed by 4-hydroxyphenylacetate 3-monooxygenase: nphA1 (CETAM_00340).
  N-Succinyl-LL-2,6-diaminoheptanedioate <=> LL-2,6-Diaminoheptanedioate. N-Succinyl-LL-2,6-diaminoheptanedioate + H2O <=> Succinate + LL-2,6-Diaminoheptanedioate (R02734, EC 3.5.1.18). Catalysed by succinyl-diaminopimelate desuccinylase: dapE1 (CETAM_04990).
  LL-2,6-Diaminoheptanedioate <=> meso-2,6-Diaminoheptanedioate (R02735, EC 5.1.1.7). Catalysed by diaminopimelate epimerase: dapF (CETAM_07845).
  meso-2,6-Diaminoheptanedioate <=> L-Lysine. meso-2,6-Diaminoheptanedioate <=> L-Lysine + CO2 (R00451, EC 4.1.1.20). Catalysed by diaminopimelate decarboxylase: lysA1 (CETAM_05290), lysA2 (CETAM_05885).
  Vanillate <=> 3,4-Dihydroxybenzoate. Vanillate + Oxygen + NADH + H+ <=> 3,4-Dihydroxybenzoate + NAD+ + H2O + Formaldehyde (R05274, EC 1.14.13.82). Catalysed by vanillate monooxygenase: tsaM1 (CETAM_07705); vanillate monooxygenase ferredoxin subunit: pobB2 (CETAM_07710).
  D-Fructose <=> D-Fructose 1-phosphate. Protein N(pi)-phospho-L-histidine + D-Fructose <=> Protein histidine + D-Fructose 1-phosphate (R03232, EC 2.7.1.202). Catalysed by fructose PTS system EIIBC or EIIC component: fruA (CETAM_07800).
  2-Hydroxycyclohexan-1-one <=> 1-Oxa-2-oxo-3-hydroxycycloheptane. NADPH + 2-Hydroxycyclohexan-1-one + H+ + Oxygen <=> NADP+ + 1-Oxa-2-oxo-3-hydroxycycloheptane + H2O (R06622, EC 1.14.13.22). Catalysed by cyclohexanone monooxygenase: CETAM_00300, pamO, CETAM_13030.
  2-Carboxy-2,5-dihydro-5-oxofuran-2-acetate <=> 3-Carboxy-cis,cis-muconate (R03307, EC 5.5.1.2). Catalysed by 3-carboxy-cis,cis-muconate cycloisomerase: pcaB (CETAM_10315).
  2-Carboxy-2,5-dihydro-5-oxofuran-2-acetate <=> 2-Oxo-2,3-dihydrofuran-5-acetate. 2-Carboxy-2,5-dihydro-5-oxofuran-2-acetate <=> 2-Oxo-2,3-dihydrofuran-5-acetate + CO2 (R03470, EC 4.1.1.44). Catalysed by 4-carboxymuconolactone decarboxylase: CETAM_00310, CETAM_05905, CETAM_10310.
  D-Allose 6-phosphate <=> D-Allulose 6-phosphate (R09030, EC 5.3.1.6). Catalysed by ribose 5-phosphate isomerase B: rpiB.
  (2E)-5-Methylhexa-2,4-dienoyl-CoA <=> 3-Hydroxy-5-methylhex-4-enoyl-CoA. (2E)-5-Methylhexa-2,4-dienoyl-CoA + H2O <=> 3-Hydroxy-5-methylhex-4-enoyl-CoA (R08093, EC 4.2.1.17). Catalysed by enoyl-CoA hydratase: echA1.
  2-Chloromaleylacetate <=> 2-Maleylacetate. 2-Chloromaleylacetate + NADH <=> 2-Maleylacetate + NAD+ + Cl- (R05355, EC 1.3.1.32). Catalysed by maleylacetate reductase: tfdF.
  O-Phospho-L-serine <=> 3-Phosphonooxypyruvate. O-Phospho-L-serine + 2-Oxoglutarate <=> 3-Phosphonooxypyruvate + L-Glutamate (R04173, EC 2.6.1.52). Catalysed by phosphoserine aminotransferase: serC (CETAM_03585).
  2,3,4,5-Tetrahydrodipicolinate <=> (2S,4S)-4-Hydroxy-2,3,4,5-tetrahydrodipicolinate. 2,3,4,5-Tetrahydrodipicolinate + NAD+ + H2O <=> (2S,4S)-4-Hydroxy-2,3,4,5-tetrahydrodipicolinate + NADH + H+ (R04198, EC 1.17.1.8). Catalysed by 4-hydroxy-tetrahydrodipicolinate reductase: dapB (CETAM_08000).
  2,3,4,5-Tetrahydrodipicolinate <=> (2S,4S)-4-Hydroxy-2,3,4,5-tetrahydrodipicolinate. 2,3,4,5-Tetrahydrodipicolinate + NADP+ + H2O <=> (2S,4S)-4-Hydroxy-2,3,4,5-tetrahydrodipicolinate + NADPH + H+ (R04199, EC 1.17.1.8). Catalysed by 4-hydroxy-tetrahydrodipicolinate reductase: dapB.
  3-Chloro-cis,cis-muconate <=> Protoanemonin. 3-Chloro-cis,cis-muconate <=> Protoanemonin + Hydrochloric acid + CO2 (R05390, EC 5.5.1.1). Catalysed by muconate cycloisomerase: catB.
  2-Bromomaleylacetate <=> 2-Maleylacetate. 2-Bromomaleylacetate + NADH + H+ <=> 2-Maleylacetate + NAD+ + Bromide (R07781, EC 1.3.1.32). Catalysed by maleylacetate reductase: tfdF.
  2,3,4,5-Tetrahydrodipicolinate <=> N-Succinyl-2-L-amino-6-oxoheptanedioate. Succinyl-CoA + 2,3,4,5-Tetrahydrodipicolinate + H2O <=> CoA + N-Succinyl-2-L-amino-6-oxoheptanedioate (R04365, EC 2.3.1.117). Catalysed by 2,3,4,5-tetrahydropyridine-2,6-dicarboxylate N-succinyltransferase: dapD1 (CETAM_04975), dapD2 (CETAM_04985).
  N-Succinyl-LL-2,6-diaminoheptanedioate <=> N-Succinyl-2-L-amino-6-oxoheptanedioate. N-Succinyl-LL-2,6-diaminoheptanedioate + 2-Oxoglutarate <=> N-Succinyl-2-L-amino-6-oxoheptanedioate + L-Glutamate (R04475, EC 2.6.1.17). Catalysed by acetylornithine/N-succinyldiaminopimelate aminotransferase: argD (CETAM_06220); N-succinyldiaminopimelate aminotransferase: dapC (CETAM_03505).
  Chloroacetaldehyde <=> Chloroacetic acid. Chloroacetaldehyde + NAD+ + H2O <=> Chloroacetic acid + NADH + H+ (R05286, EC 1.2.1.3). Catalysed by aldehyde dehydrogenase (NAD+): gabD1, geoB.
  4-Methylmuconolactone <=> 3-Methyl-cis,cis-hexadienedioate (R05300, EC 5.5.1.1). Catalysed by muconate cycloisomerase: catB.
  trans-3-Chloro-2-propene-1-ol <=> trans-3-Chloroallyl aldehyde. trans-3-Chloro-2-propene-1-ol + NAD+ <=> trans-3-Chloroallyl aldehyde + NADH + H+ (R05233, EC 1.1.1.1). Catalysed by alcohol dehydrogenase, propanol-preferring: adhT, adh1, adh3, adh4.
  trans-3-Chloroallyl aldehyde <=> trans-3-Chloroacrylic acid. trans-3-Chloroallyl aldehyde + H2O <=> trans-3-Chloroacrylic acid + 2 H+ (R05237, EC 1.2.1.3). Catalysed by aldehyde dehydrogenase (NAD+): gabD1, geoB.
  cis-3-Chloro-2-propene-1-ol <=> cis-3-Chloroallyl aldehyde. cis-3-Chloro-2-propene-1-ol + NAD+ <=> cis-3-Chloroallyl aldehyde + NADH + H+ (R05234, EC 1.1.1.1). Catalysed by alcohol dehydrogenase, propanol-preferring: adhT, adh1, adh3, adh4.
  cis-3-Chloroallyl aldehyde <=> cis-3-Chloroacrylic acid. cis-3-Chloroallyl aldehyde + H2O <=> cis-3-Chloroacrylic acid + 2 H+ (R05238, EC 1.2.1.3). Catalysed by aldehyde dehydrogenase (NAD+): gabD1, geoB.
  2,4-Dichlorophenol <=> 3,5-Dichlorocatechol. 2,4-Dichlorophenol + Oxygen + NADPH + H+ <=> 3,5-Dichlorocatechol + NADP+ + H2O (R03997, EC 1.14.13.20). Catalysed by 2,4-dichlorophenol 6-monooxygenase: tfdB (CETAM_00270).
  Phenylpropanoate <=> cis-3-(Carboxy-ethyl)-3,5-cyclo-hexadiene-1,2-diol. Phenylpropanoate + Oxygen + NADH + H+ <=> cis-3-(Carboxy-ethyl)-3,5-cyclo-hexadiene-1,2-diol + NAD+ (R06782, EC 1.14.12.19). Catalysed by 3-phenylpropionate/trans-cinnamate dioxygenase ferredoxin reductase component: thcD1, thcD3, andAa, thcD4.
  4-Chlorophenol <=> 4-Chlorocatechol. 4-Chlorophenol + Oxygen + NADPH + H+ <=> 4-Chlorocatechol + NADP+ + H2O (R05441, EC 1.14.13.20). Catalysed by 2,4-dichlorophenol 6-monooxygenase: tfdB.
  4-Chlorocatechol <=> 3-Chloro-cis,cis-muconate. 4-Chlorocatechol + Oxygen <=> 3-Chloro-cis,cis-muconate (R04258, EC 1.13.11.1). Catalysed by catechol 1,2-dioxygenase: clcA1, clcA4, clcA5.
  D-Mannonate <=> 2-Dehydro-3-deoxy-D-gluconate. D-Mannonate <=> 2-Dehydro-3-deoxy-D-gluconate + H2O (R05606, EC 4.2.1.8). Catalysed by mannonate dehydratase: rspA (CETAM_10735).
  Trimethylamine N-oxide <=> Trimethylamine. Trimethylamine + NADPH + H+ + Oxygen <=> Trimethylamine N-oxide + NADP+ + H2O (R05623, EC 1.14.13.148). Catalysed by trimethylamine monooxygenase: CETAM_05160.
  (4S,7R)-4-Isopropenyl-7-methyl-2-oxo-oxepanone <=> (3S)-6-Hydroxy-3-isopropenyl-heptanoate. (4S,7R)-4-Isopropenyl-7-methyl-2-oxo-oxepanone + H2O <=> (3S)-6-Hydroxy-3-isopropenyl-heptanoate (R06392, EC 3.1.1.83). Catalysed by epsilon-lactone hydrolase: mlhB.
  2,5-Dichloro-4-oxohex-2-enedioate <=> 2-Chloro-3-oxoadipate. 2,5-Dichloro-4-oxohex-2-enedioate + 2 NADH + 2 H+ <=> 2-Chloro-3-oxoadipate + Hydrochloric acid + 2 NAD+ (R06848, EC 1.3.1.32). Catalysed by maleylacetate reductase: tfdF.
  1-Hydroxymethylnaphthalene <=> 1-Naphthaldehyde. 1-Hydroxymethylnaphthalene + NAD+ <=> 1-Naphthaldehyde + NADH + H+ (R06917, EC 1.1.1.1). Catalysed by alcohol dehydrogenase, propanol-preferring: adhT, adh1, adh3, adh4.
  (2-Naphthyl)methanol <=> 2-Naphthaldehyde. (2-Naphthyl)methanol + NAD+ <=> 2-Naphthaldehyde + NADH + H+ (R06927, EC 1.1.1.1). Catalysed by alcohol dehydrogenase, propanol-preferring: adhT, adh1, adh3, adh4.
  2-Phenylacetamide <=> Phenylacetic acid. 2-Phenylacetamide + H2O <=> Phenylacetic acid + Ammonia (R02540, EC 3.5.1.4). Catalysed by amidase: nylA.
  Benzamide <=> Benzoate. Benzamide + H2O <=> Benzoate + Ammonia (R05590, EC 3.5.1.4). Catalysed by amidase: nylA.
  Trinitrotoluene <=> 4-Hydroxylamino-2,6-dinitrotoluene. Trinitrotoluene + 2 NADPH + 2 H+ <=> 4-Hydroxylamino-2,6-dinitrotoluene + 2 NADP+ + H2O (R08014, EC 1.-.-.-). Catalysed by N-ethylmaleimide reductase: nemA (CETAM_04545).
  Trinitrotoluene <=> 4-Hydroxylamino-2,6-dinitrotoluene. Trinitrotoluene + 2 NADH + 2 H+ <=> 4-Hydroxylamino-2,6-dinitrotoluene + 2 NAD+ + H2O (R08017, EC 1.-.-.-). Catalysed by N-ethylmaleimide reductase: nemA.
  Trinitrotoluene <=> 2-Hydroxylamino-4,6-dinitrotoluene. Trinitrotoluene + 2 NADH + 2 H+ <=> 2-Hydroxylamino-4,6-dinitrotoluene + 2 NAD+ + H2O (R08042, EC 1.-.-.-). Catalysed by N-ethylmaleimide reductase: nemA.
  2-Fluorobenzoate <=> 2-Fluorocyclohexadiene-cis,cis-1,2-diol-1-carboxylate. 2-Fluorobenzoate + NADH + H+ + Oxygen <=> 2-Fluorocyclohexadiene-cis,cis-1,2-diol-1-carboxylate + NAD+ (R08100, EC 1.14.12.10). Catalysed by benzoate/toluate 1,2-dioxygenase subunit alpha: cbdA; benzoate/toluate 1,2-dioxygenase subunit beta: cbdB2; benzoate/toluate 1,2-dioxygenase reductase component: benC.
  2-Fluorobenzoate <=> 6-Fluorocyclohexadiene-cis,cis-1,2-diol-1-carboxylate. 2-Fluorobenzoate + NADH + H+ + Oxygen <=> 6-Fluorocyclohexadiene-cis,cis-1,2-diol-1-carboxylate + NAD+ (R08101, EC 1.14.12.10). Catalysed by benzoate/toluate 1,2-dioxygenase subunit alpha: cbdA; benzoate/toluate 1,2-dioxygenase subunit beta: cbdB2; benzoate/toluate 1,2-dioxygenase reductase component: benC.
  3-Fluorocatechol <=> 2-Fluoro-cis,cis-muconate. 3-Fluorocatechol + Oxygen <=> 2-Fluoro-cis,cis-muconate (R08114, EC 1.13.11.1). Catalysed by catechol 1,2-dioxygenase: clcA1, clcA4, clcA5.
  4-Fluorocatechol <=> 3-Fluoro-cis,cis-muconate. 4-Fluorocatechol + Oxygen <=> 3-Fluoro-cis,cis-muconate (R08115, EC 1.13.11.1). Catalysed by catechol 1,2-dioxygenase: clcA1, clcA4, clcA5.
  3-Fluoro-cis,cis-muconate <=> 4-Fluoromuconolactone (R08116, EC 5.5.1.1). Catalysed by muconate cycloisomerase: catB.
  3-Fluorobenzoate <=> 3-Fluorocyclohexadiene-cis,cis-1,2-diol-1-carboxylate. 3-Fluorobenzoate + NADH + Oxygen + H+ <=> 3-Fluorocyclohexadiene-cis,cis-1,2-diol-1-carboxylate + NAD+ (R08108, EC 1.14.12.10). Catalysed by benzoate/toluate 1,2-dioxygenase subunit alpha: cbdA; benzoate/toluate 1,2-dioxygenase subunit beta: cbdB2; benzoate/toluate 1,2-dioxygenase reductase component: benC.
  3-Fluorocyclohexadiene-cis,cis-1,2-diol-1-carboxylate <=> 3-Fluorocatechol. 3-Fluorocyclohexadiene-cis,cis-1,2-diol-1-carboxylate + NAD+ <=> 3-Fluorocatechol + NADH + CO2 + H+ (R08111, EC 1.3.1.25). Catalysed by dihydroxycyclohexadiene carboxylate dehydrogenase: lvr.
  3-Fluorobenzoate <=> 5-Fluorocyclohexadiene-cis,cis-1,2-diol-1-carboxylate. 3-Fluorobenzoate + NADH + H+ + Oxygen <=> 5-Fluorocyclohexadiene-cis,cis-1,2-diol-1-carboxylate + NAD+ (R08109, EC 1.14.12.10). Catalysed by benzoate/toluate 1,2-dioxygenase subunit alpha: cbdA; benzoate/toluate 1,2-dioxygenase subunit beta: cbdB2; benzoate/toluate 1,2-dioxygenase reductase component: benC.
  5-Fluorocyclohexadiene-cis,cis-1,2-diol-1-carboxylate <=> 4-Fluorocatechol. 5-Fluorocyclohexadiene-cis,cis-1,2-diol-1-carboxylate + NAD+ <=> 4-Fluorocatechol + NADH + CO2 + H+ (R08112, EC 1.3.1.25). Catalysed by dihydroxycyclohexadiene carboxylate dehydrogenase: lvr.
  4-Fluorobenzoate <=> 4-Fluorocyclohexadiene-cis,cis-1,2-diol-1-carboxylate. 4-Fluorobenzoate + NADH + H+ + Oxygen <=> 4-Fluorocyclohexadiene-cis,cis-1,2-diol-1-carboxylate + NAD+ (R08110, EC 1.14.12.10). Catalysed by benzoate/toluate 1,2-dioxygenase subunit alpha: cbdA; benzoate/toluate 1,2-dioxygenase subunit beta: cbdB2; benzoate/toluate 1,2-dioxygenase reductase component: benC.
  4-Fluorocyclohexadiene-cis,cis-1,2-diol-1-carboxylate <=> 4-Fluorocatechol. 4-Fluorocyclohexadiene-cis,cis-1,2-diol-1-carboxylate + NAD+ <=> 4-Fluorocatechol + NADH + CO2 + H+ (R08113, EC 1.3.1.25). Catalysed by dihydroxycyclohexadiene carboxylate dehydrogenase: lvr.
  Tetrachlorocatechol <=> Tetrachloro-cis,cis-muconate. Tetrachlorocatechol + Oxygen <=> Tetrachloro-cis,cis-muconate (R09134, EC 1.13.11.1). Catalysed by catechol 1,2-dioxygenase: clcA1, clcA4, clcA5.
  2,3,5-Trichloromaleylacetate <=> 2,4-Dichloro-3-oxoadipate. 2,3,5-Trichloromaleylacetate + 2 NADH + 2 H+ <=> 2,4-Dichloro-3-oxoadipate + 2 NAD+ + Hydrochloric acid (R09137, EC 1.3.1.32). Catalysed by maleylacetate reductase: tfdF.
  2,3,5-Trichloromaleylacetate <=> 2,4-Dichloro-3-oxoadipate. 2,3,5-Trichloromaleylacetate + 2 NADPH + 2 H+ <=> 2,4-Dichloro-3-oxoadipate + 2 NADP+ + Hydrochloric acid (R09138, EC 1.3.1.32). Catalysed by maleylacetate reductase: tfdF.
  2-Chloro-5-methylmaleylacetate <=> 5-Methylmaleylacetate. 2-Chloro-5-methylmaleylacetate + NADH + H+ <=> 5-Methylmaleylacetate + NAD+ + Hydrochloric acid (R09223, EC 1.3.1.32). Catalysed by maleylacetate reductase: tfdF.
  5-Methylmaleylacetate <=> 2-Methyl-3-oxoadipate. 5-Methylmaleylacetate + NADH + H+ <=> 2-Methyl-3-oxoadipate + NAD+ (R09224, EC 1.3.1.32). Catalysed by maleylacetate reductase: tfdF.
  Methanesulfonic acid <=> Sulfite. Methanesulfonic acid + Reduced FMN + Oxygen <=> FMN + Sulfite + H2O + Formaldehyde (R10206, EC 1.14.14.34, 1.14.14.5). Catalysed by FMN reductase: CETAM_07310.
  4-Hydroxy-3-methylbenzaldehyde <=> 4-Hydroxy-3-methylbenzoate. 4-Hydroxy-3-methylbenzaldehyde + NADP+ + H2O <=> 4-Hydroxy-3-methylbenzoate + NADPH + H+ (R11195, EC 1.2.1.96). Catalysed by 4-hydroxybenzaldehyde dehydrogenase (NADP+): yfmT.
  2-Aminoethylphosphonate <=> Phosphonoacetaldehyde. 2-Aminoethylphosphonate + Oxygen + H2O <=> Phosphonoacetaldehyde + Ammonia + Hydrogen peroxide (R13389, EC 1.5.3.27). Catalysed by 2-(methylaminoethyl)phosphonate oxidase: CETAM_09890.

Other genes on the map:
  thcC1 (CETAM_00450): Rhodocoxin [K04755]
  thcC2 (CETAM_10275): Rhodocoxin [K04755]

Modules complete in this genome:
  Pentose phosphate pathway (Pentose phosphate cycle) (M00004)
  Pentose phosphate pathway, oxidative phase, glucose-6P => ribulose-5P (M00006)
  Pentose phosphate pathway, non-oxidative phase, fructose-6P => ribose-5P (M00007)
  Benzoate degradation, benzoate => catechol / methylbenzoate => methylcatechol (M00551)
  Catechol ortho-cleavage, catechol => 3-oxoadipate (M00568)
  Phosphate acetyltransferase-acetate kinase pathway, acetyl-CoA => acetate (M00579)
  CAM (Crassulacean acid metabolism), dark (M00168)
  Methylcitrate cycle (M00982)

Related pathways:
  Glycolysis / Gluconeogenesis; Citrate cycle (TCA cycle); Pentose phosphate pathway; Fructose and mannose metabolism; Ascorbate and aldarate metabolism; Purine metabolism; Glycine, serine and threonine metabolism; Lysine biosynthesis; Lysine degradation; Tyrosine metabolism; Phenylalanine metabolism; Chlorocyclohexane and chlorobenzene degradation; Benzoate degradation; Fluorobenzoate degradation; Inositol phosphate metabolism; Pyruvate metabolism; Xylene degradation; Toluene degradation; Chloroalkane and chloroalkene degradation; Naphthalene degradation; Aminobenzoate degradation; Glyoxylate and dicarboxylate metabolism; Nitrotoluene degradation; Styrene degradation; Methane metabolism; Carbon fixation by Calvin cycle; Other carbon fixation pathways; Vitamin B6 metabolism; Nicotinate and nicotinamide metabolism; Limonene degradation; Pinene, camphor and geraniol degradation; Nitrogen metabolism; Sulfur metabolism; Caprolactam degradation
